# Sulfur cycle - Alicyclobacillus dauci
KEGG pathway adau01320
Organism: Alicyclobacillus dauci (Prokaryotes > Bacteria > Bacilli > Alicyclobacillus)
Genes are placed on KEGG's reference pathway by orthology. The organism may not use every step.
Class: Pathway map

## Assimilatory sulfate reduction, sulfate => H2S (module M00176, complete in this genome)
1) Sulfate => Adenylyl sulfate. ATP + Sulfate <=> Diphosphate + Adenylyl sulfate (R00529, EC 2.7.7.4). Catalysed by sulfate adenylyltransferase: sat (NZD86_17830).
2) Adenylyl sulfate => 3'-Phosphoadenylyl sulfate. ATP + Adenylyl sulfate <=> ADP + 3'-Phosphoadenylyl sulfate (R00509, EC 2.7.1.25). Catalysed by adenylylsulfate kinase: cysC (NZD86_22720).
3) 3'-Phosphoadenylyl sulfate => Sulfite. Thioredoxin + 3'-Phosphoadenylyl sulfate <=> Thioredoxin disulfide + Sulfite + Adenosine 3',5'-bisphosphate (R02021, EC 1.8.4.8). Catalysed by phosphoadenosine phosphosulfate reductase: NZD86_04735, NZD86_21010.
4) Sulfite => Hydrogen sulfide. Hydrogen sulfide + 6 Oxidized ferredoxin + 3 H2O <=> Sulfite + 6 Reduced ferredoxin + 6 H+ (R00859, EC 1.8.7.1). Catalysed by sulfite reductase (ferredoxin): NZD86_04740.

## Further reactions
- Hydrogen sulfide => L-Cysteine. O-Acetyl-L-serine + Hydrogen sulfide <=> L-Cysteine + Acetate (R00897, EC 2.5.1.47). Catalysed by cysteine synthase: cysK (NZD86_05410), cysK (NZD86_18695), cysK (NZD86_23325).

## Modules complete in this genome
- Cysteine biosynthesis, serine => cysteine (M00021)
- Assimilatory sulfate reduction, sulfate => H2S (M00176)
